Glyoxylate and dicarboxylate metabolism in Morganella morganii
Subsystem of Morganella_morganii_subsp_morganii_KT (TobyL98/RP2_gutFBA), a genome-scale metabolic model of Morganella morganii. It holds 5 reactions and 14 genes.

1. formate dehydrogenase, EC 1.2.1.2
   NAD+ + Formate => NADH + CO2  (cytosol)
   Genes: g.24411.CDS.1387 or (g.24411.CDS.1720 or g.24411.CDS.1833 or g.24411.CDS.1371) or (g.24411.CDS.1877 or g.24411.CDS.1954 or g.24411.CDS.1040) or g.24411.CDS.1444 or (g.24411.CDS.1016 or g.24411.CDS.1342) or g.24411.CDS.1925

2. glycerate kinase, EC 2.7.1.165, 2.7.1.31
   ATP + D-glycerate => H+ + ADP + D-Glycerate 2-phosphate  (cytosol)
   Genes: g.24411.CDS.359

3. Glycolate dehydrogenase (NAD), EC 1.1.1.26, 1.1.1.29, 1.1.1.79
   H+ + NADH + glyoxylate => NAD+ + glycolate  (cytosol)
   Genes: (g.24411.CDS.2194 and g.24411.CDS.2194) or g.24411.CDS.2194

4. Glycolate dehydrogenase (NADP), EC 1.1.1.79
   H+ + NADPH + glyoxylate => NADP+ + glycolate  (cytosol)
   Genes: g.24411.CDS.2194 and g.24411.CDS.2194

5. Phosphoglycolate phosphatase, EC 3.1.3.18
   H2O + 2-phosphonatoglycolate(3-) => phosphate + glycolate  (cytosol)
   Genes: g.24411.CDS.2884